Pathway: Secondary bile acid biosynthesis - Escherichia coli BL21-Gold(DE3)pLysS AG
KEGG pathway ebd00121
Organism: Escherichia coli BL21-Gold(DE3)pLysS AG (Prokaryotes > Bacteria > Enterobacteria > Escherichia)
Derived from the reference map by orthology, which does not show that the pathway is active here.
Class: Metabolism > Lipid metabolism

[Genes]
  ECBD_2026: short-chain dehydrogenase/reductase SDR [K00076; EC 1.1.1.159]
